N10-formyl-tetrahydrofolate biosynthesis in Phytophthora infestans
Subsystem of phaeogem Phytophthora infestans, a genome-scale metabolic model of Phytophthora infestans. It holds 8 reactions and 28 genes.

1. 5-Formyltetrahydrofolate cyclo-ligase (ADP-forming)
   a (6S)-5-formyltetrahydrofolate + ATP => a 5,10-methenyltetrahydrofolate + ADP + phosphate  (cytosol)
   Genes: PITG_15831T0

2. 5,10-Methenyltetrahydrofolate 5-hydrolase(decyclizing)
   a 5,10-methenyltetrahydrofolate + H2O <=> an N10-formyltetrahydrofolate + H+  (cytosol)
   Genes: (PITG_03681T0) or (PITG_22572T0) or (PITG_12873T0) or (PITG_00543T0) or (PITG_04708T0 and PITG_04683T0) or (PITG_04031T0) or (PITG_04032T0) or (PITG_21053T0)

3. 5,10-methylenetetrahydrofolate:NADP+ oxidoreductase
   a 5,10-methylenetetrahydrofolate + NADP+ <=> a 5,10-methenyltetrahydrofolate + NADPH  (cytosol)
   Genes: (PITG_22572T0) or (PITG_12873T0) or (PITG_03681T0) or (PITG_21979T0) or (PITG_04708T0 and PITG_04683T0) or (PITG_00543T0)

4. 5-Methyltetrahydrofolate:L-homocysteine S-methyltransferase
   a 5-methyltetrahydrofolate + L-homocysteine => L-methionine + a tetrahydrofolate  (cytosol)
   Genes: (PITG_01072T0) or (PITG_01804T0)

5. glycine synthase
   glycine + a tetrahydrofolate + NAD+ <=> a 5,10-methylenetetrahydrofolate + ammonium + CO2 + NADH  (cytosol)
   Genes: (PITG_15321T0) or (PITG_10858T0)

6. 5,10-Methylenetetrahydrofolate:glycine hydroxymethyltransferase
   L-serine + a tetrahydrofolate <=> glycine + a 5,10-methylenetetrahydrofolate + H2O  (cytosol)
   Genes: (PITG_14696T0) or (PITG_06427T0) or (PITG_15321T0) or (PITG_23108T0)

7. 5,10-Methylenetetrahydrofolate:dUMP C-methyltransferase
   a 5,10-methylenetetrahydrofolate + dUMP => dTMP + a 7,8-dihydrofolate  (cytosol)
   Genes: (PITG_03499T0) or (PITG_00027T0) or (PITG_13312T0) or (PITG_06749T0) or (PITG_12050T0) or (PITG_03630T0) or (PITG_08392T0) or (PITG_08393T0) or (PITG_01970T0)

8. 5,6,7,8-Tetrahydrofolate:NADP+ oxidoreductase
   a 7,8-dihydrofolate + NADPH + H+ => a tetrahydrofolate + NADP+  (cytosol)
   Genes: (PITG_13312T0) or (PITG_06749T0) or (PITG_17295T0)

Genes: PITG_15831T0, PITG_13312T0, PITG_06749T0, PITG_17295T0, PITG_15321T0, PITG_10858T0, PITG_14696T0, PITG_06427T0, PITG_23108T0, PITG_01072T0, PITG_01804T0, PITG_03681T0, PITG_22572T0, PITG_12873T0, PITG_00543T0, PITG_04708T0, PITG_04683T0, PITG_04031T0, PITG_04032T0, PITG_21053T0, PITG_21979T0, PITG_03499T0, PITG_00027T0, PITG_12050T0, PITG_03630T0, PITG_08392T0, PITG_08393T0, PITG_01970T0